A KEGG organism pathway
Organism: Yersinia pestis Pestoides F (biovar Antiqua) (Prokaryotes > Bacteria > Enterobacteria > Yersinia)
Genes are placed on KEGG's reference pathway by orthology. The organism may not use every step.

Reaction sequence 1:
(1) Nitrate => Nitrite. Nitrite + Acceptor + H2O <=> Nitrate + Reduced acceptor (R00798, EC 1.7.99.-). Catalysed by nitrate reductase (cytochrome): YPDSF_2143; nitrate reductase (cytochrome), electron transfer subunit: YPDSF_2142. Alternatively: 2 Ferrocytochrome + Nitrate <=> 2 Ferricytochrome + Nitrite + H2O (R03071, EC 1.9.6.1). Catalysed by nitrate reductase (cytochrome): YPDSF_2143.
(2) Nitrite => Ammonia. Ammonia + 3 NAD+ + 2 H2O <=> Nitrite + 3 NADH + 3 H+ (R00787, EC 1.7.1.15). Catalysed by nitrite reductase (NADH) large subunit: YPDSF_0088; nitrite reductase (NADH) small subunit: YPDSF_0087.

Further reactions:
- Ammonia => L-Glutamine. ATP + L-Glutamate + Ammonia <=> ADP + Orthophosphate + L-Glutamine (R00253, EC 6.3.1.2). Catalysed by glutamine synthetase: YPDSF_3880.
- L-Glutamate <=> Ammonia. L-Glutamate + NADP+ + H2O <=> 2-Oxoglutarate + Ammonia + NADPH + H+ (R00248, EC 1.4.1.13, 1.4.1.4). Catalysed by glutamate dehydrogenase (NADP+): YPDSF_3336; glutamate synthase (NADPH) large chain: YPDSF_0340; glutamate synthase (NADPH) small chain: YPDSF_0339.
- L-Glutamine => L-Glutamate. 2 L-Glutamate + NADP+ <=> L-Glutamine + 2-Oxoglutarate + NADPH + H+ (R00114, EC 1.4.1.13). Catalysed by glutamate synthase (NADPH) large chain: YPDSF_0340; glutamate synthase (NADPH) small chain: YPDSF_0339.
- CO2 => HCO3-. HCO3- + H+ <=> CO2 + H2O (R10092, EC 4.2.1.1). Catalysed by carbonic anhydrase: YPDSF_0692, YPDSF_2948.
- Hydroxylamine => Ammonia. Ammonia + NAD+ + H2O <=> Hydroxylamine + NADH + H+ (R00143, EC 1.7.99.1). Catalysed by hydroxylamine reductase: YPDSF_2337.

This pathway is Nitrogen metabolism - Yersinia pestis Pestoides F (biovar Antiqua).
KEGG pathway ypp00910
Class: Metabolism > Energy metabolism

Modules complete in this genome:
- Dissimilatory nitrate reduction, nitrate => ammonia (M00530)
